Triacylglycerol Degradation TG(22:1(13Z)/18:1(9Z)/20:1(13Z)) (SMP0014198, PW015062)

Organism: Arabidopsis thaliana
Category: Metabolite Pathway / Metabolic

Reactions and transport
1. Water + TG(22:1(13Z)/18:1(9Z)/20:1(13Z)) => DG(22:1(13Z)/18:1(9Z)/0:0) + Hydrogen Ion + Paullinic acid; catalysed by triacylglycerol lipase (SDP1); EC 3.1.1.3
2. Water + DG(22:1(13Z)/18:1(9Z)/0:0) => MG(0:0/18:1(9Z)/0:0) + Hydrogen Ion + Erucic acid; catalysed by diglyceride lipase (?); EC 3.1.1.34/3.1.1.79
3. MG(0:0/18:1(9Z)/0:0) => MG(18:1(9Z)/0:0/0:0); spontaneous
4. Water + MG(18:1(9Z)/0:0/0:0) => Glycerol + Oleic acid + Hydrogen Ion; catalysed by acylhydrolase (DSEL); EC 3.1.1.23
5. Glycerol + Adenosine triphosphate <=> Adenosine diphosphate + Hydrogen Ion + Glycerol 3-phosphate; catalysed by glycerol kinase (NHO1); EC 2.7.1.30
6. Transport: Glycerol 3-phosphate [Cytosol] => Glycerol 3-phosphate [Mitochondrial Inner Membrane]; transporter: glycerol 3-phosphate transporter (?)
7. Glycerol 3-phosphate + an electron-transfer quinone => Glycerone phosphate + electron-transfer quinol; catalysed by glycerol-3-phosphate dehydrogenase (SDP6); EC 1.1.5.3

Linked pathways
diacylglycerol and triacylglycerol biosynthesis via TG(22:1(13Z)/18:1(9Z)/20:1(13Z))

Proteins
glycerol kinase (NHO1, Q9M8L4); acylhydrolase (DSEL, O49523); glycerol 3-phosphate transporter (?, Z0Z000); glycerol-3-phosphate dehydrogenase (SDP6, Q9SS48); diglyceride lipase (?, Z0Z000); triacylglycerol lipase (SDP1, Q9LZA6)

Metabolites
Adenosine diphosphate; Adenosine triphosphate; DG(22:1(13Z)/18:1(9Z)/0:0); Erucic acid; Glycerol; Glycerol 3-phosphate; Glycerone phosphate; Hydrogen Ion; MG(0:0/18:1(9Z)/0:0); MG(18:1(9Z)/0:0/0:0); Oleic acid; Paullinic acid; TG(22:1(13Z)/18:1(9Z)/20:1(13Z)); Water; an electron-transfer quinone; electron-transfer quinol

Description
In higher plants, the primary seed storage reserve is triacylglycerol rather than carbohydrates. Thus, triacylglycerol degradation is an important pathway from which plants obtain energy for growth. First, triacylglycerol lipase, an enzyme localized to the oil body (storage vacuole) membrane, catalyzes the conversion of a triglyceride into a 1,2-diglyceride. Second, the predicted enzyme diglyceride lipase (coloured orange in the image) is theorized to catalyze the conversion of a 1,2-diglyceride iinto a 2-acylglycerol. Third, a 2-acylglycerol is spontaneously converted into a 1-monoglyceride. Fourth, acylhydrolase catalyzes the conversion of a 1-monoglyceride into glycerol. Fifth, glycerol kinase catalyzes the conversion of glycerol into glycerol 3-phosphate. Sixth, glycerol-3-phosphate dehydrogenase (coloured dark green in the image), localized to the mitochondrial inner membrane, catalyzes the conversion of glycerol 3-phosphate into glycerone phosphate.

References
PMID 22303259, PMID 21477884, PMID 14756771, PMID 12586344, PMID 11130712, PMID 27862469, PMID 11130713